Reduced_model_CF_ZeLa_P8_Bio148 (LewisLabUCSD/iCHO3K): FATTY ACID METABOLISM (part 7 of 8)
Organism: an organism or community that the file does not name
1278 reactions and 122 genes.

980. 3-hydroxyacyl-CoA dehydrogenase (n-3,C22:5)
   nicotinamide adenine dinucleotide + 3(s)-hydroxy-docosa-7,10,13,16,19-all-cis-pentaenoyl-coa → proton + nicotinamide adenine dinucleotide - reduced + 3-oxo-docosa-7,10,13,16,19-all-cis-pentaenoyl-coa  (peroxisome)
   Genes: Hsd17b4 or Ehhadh

981. acetyl-CoA C-acyltransferase (n-3,C22:5)
   coenzyme a + 3-oxo-docosa-7,10,13,16,19-all-cis-pentaenoyl-coa → acetyl-coa + timnodonyl coenzyme a  (peroxisome)
   Genes: LOC100754813 or LOC100753943

982. fatty acyl-CoA desaturase (n-C22:5CoA -> n-C22:6CoA)
   o2 + proton + nicotinamide adenine dinucleotide - reduced + clupanodonyl coa → 2 h2o + nicotinamide adenine dinucleotide + cervonyl coenzyme a  (peroxisome)
   Genes: Fads2 or Fads3

983. Beta oxidation of long chain fatty acid
   h2o + o2 + coenzyme a + nicotinamide adenine dinucleotide + tetracosapentaenoyl coenzyme a, n-6 → hydrogen peroxide + proton + acetyl-coa + nicotinamide adenine dinucleotide - reduced + docosa-4,7,10,13,16-pentaenoyl coenzyme a  (peroxisome)
   Genes: Acox1 and (Hsd17b4 or Ehhadh) and (Scp2 or LOC100753943 or LOC100754813)

984. Beta oxidation of long chain fatty acid
   h2o + o2 + coenzyme a + nicotinamide adenine dinucleotide + tetracosahexaenoyl coenzyme a → hydrogen peroxide + proton + acetyl-coa + nicotinamide adenine dinucleotide - reduced + cervonyl coenzyme a  (peroxisome)
   Genes: Acox1 and (Hsd17b4 or Ehhadh) and (Scp2 or LOC100753943 or LOC100754813)

985. Beta oxidation of long chain fatty acid
   h2o + o2 + coenzyme a + nicotinamide adenine dinucleotide + hexacosanoyl coa n c260coa c47h82n7o17p3s → hydrogen peroxide + proton + acetyl-coa + nicotinamide adenine dinucleotide - reduced + Lignoceroyl coenzyme A  (peroxisome)
   Genes: Acox1 and (Hsd17b4 or Ehhadh) and (Scp2 or LOC100753943 or LOC100754813)

986. Carboxylic Acid:Coa Ligase (AMP-Forming)
   atp c10h12n5o13p3 + coenzyme a + butyrate (n-c4:0) ⇌ amp c10h12n5o7p + diphosphate + butanoyl-coa  (cytosol)
   Genes: Acsm3 or LOC100767739 or LOC100755162

987. Long-Chain-Fatty-Acid Coenzyme A Ligase
   atp c10h12n5o13p3 + coenzyme a + 11-cis-eicosenoate ⇌ amp c10h12n5o7p + diphosphate + 11-cis-eicosenoyl-coa  (cytosol)
   Genes: Acsl4 or Acsbg1 or Acsl3 or Acsbg2 or Slc27a2 or Acsl1 or Acsl6 or Acsl5

988. Long-Chain-Fatty-Acid Coenzyme A Ligase
   coenzyme a + dodecanoic acid + atp c10h12n5o13p3 ⇌ amp c10h12n5o7p + lauroyl coenzyme a + diphosphate  (endoplasmic reticulum)
   Genes: Acsl4 or Acsbg1 or Acsl3 or Acsbg2 or Slc27a2 or Acsl1 or Acsl6 or Acsl5

989. Long-Chain-Fatty-Acid Coenzyme A Ligase
   coenzyme a + tridecanoic acid + atp c10h12n5o13p3 ⇌ amp c10h12n5o7p + tridecanoyl coenzyme a + diphosphate  (endoplasmic reticulum)
   Genes: Acsl4 or Acsbg1 or Acsl3 or Acsbg2 or Slc27a2 or Acsl1 or Acsl6 or Acsl5

990. Long-Chain-Fatty-Acid Coenzyme A Ligase
   coenzyme a + tetradecanoic acid + atp c10h12n5o13p3 ⇌ amp c10h12n5o7p + myristoyl coenzyme a + diphosphate  (endoplasmic reticulum)
   Genes: Acsl4 or Acsbg1 or Acsl3 or Acsbg2 or Slc27a2 or Acsl1 or Acsl6 or Acsl5

991. Long-Chain-Fatty-Acid Coenzyme A Ligase
   coenzyme a + 5z-tetradecenoic acid + atp c10h12n5o13p3 ⇌ amp c10h12n5o7p + (5Z)-tetradecenoyl-CoA(4-) + diphosphate  (endoplasmic reticulum)
   Genes: Acsl4 or Acsbg1 or Acsl3 or Acsbg2 or Slc27a2 or Acsl1 or Acsl6 or Acsl5

992. Long-Chain-Fatty-Acid Coenzyme A Ligase
   coenzyme a + 9e-tetradecenoic acid (n-c14:1) + atp c10h12n5o13p3 ⇌ amp c10h12n5o7p + 9e-tetradecenoyl coenzyme a + diphosphate  (endoplasmic reticulum)
   Genes: Acsl4 or Acsbg1 or Acsl3 or Acsbg2 or Slc27a2 or Acsl1 or Acsl6 or Acsl5

993. Long-Chain-Fatty-Acid Coenzyme A Ligase
   coenzyme a + 7z-tetradecenoic acid + atp c10h12n5o13p3 ⇌ amp c10h12n5o7p + cis-7-tetradecenoyl-CoA + diphosphate  (endoplasmic reticulum)
   Genes: Acsl4 or Acsbg1 or Acsl3 or Acsbg2 or Slc27a2 or Acsl1 or Acsl6 or Acsl5

994. Long-Chain-Fatty-Acid Coenzyme A Ligase
   coenzyme a + pentadecanoic acid + atp c10h12n5o13p3 ⇌ amp c10h12n5o7p + pentadecanoyl coenzyme a + diphosphate  (endoplasmic reticulum)
   Genes: Acsl4 or Acsbg1 or Acsl3 or Acsbg2 or Slc27a2 or Acsl1 or Acsl6 or Acsl5

995. Long-Chain-Fatty-Acid Coenzyme A Ligase
   coenzyme a + 7z-hexadecenoic acid + atp c10h12n5o13p3 ⇌ amp c10h12n5o7p + 7z-hexadecenoyl coenzyme a + diphosphate  (endoplasmic reticulum)
   Genes: Acsl4 or Acsbg1 or Acsl3 or Acsbg2 or Slc27a2 or Acsl1 or Acsl6 or Acsl5

996. Long-Chain-Fatty-Acid Coenzyme A Ligase
   coenzyme a + margaric acid + atp c10h12n5o13p3 ⇌ amp c10h12n5o7p + heptadecanoyl coenzyme a + diphosphate  (endoplasmic reticulum)
   Genes: Acsl4 or Acsbg1 or Acsl3 or Acsbg2 or Slc27a2 or Acsl1 or Acsl6 or Acsl5

997. Long-Chain-Fatty-Acid Coenzyme A Ligase
   coenzyme a + 10z-heptadecenoic acid + atp c10h12n5o13p3 ⇌ amp c10h12n5o7p + 10z-heptadecenoyl coenzyme a + diphosphate  (endoplasmic reticulum)
   Genes: Acsl4 or Acsbg1 or Acsl3 or Acsbg2 or Slc27a2 or Acsl1 or Acsl6 or Acsl5

998. Long-Chain-Fatty-Acid Coenzyme A Ligase
   coenzyme a + 9z-heptadecenoic acid + atp c10h12n5o13p3 ⇌ amp c10h12n5o7p + 9z-heptadecenoyl coenzyme a + diphosphate  (endoplasmic reticulum)
   Genes: Acsl4 or Acsbg1 or Acsl3 or Acsbg2 or Slc27a2 or Acsl1 or Acsl6 or Acsl5

999. Long-Chain-Fatty-Acid Coenzyme A Ligase
   coenzyme a + atp c10h12n5o13p3 + octadecanoate (n-c18:0) ⇌ amp c10h12n5o7p + diphosphate + stearoyl-coa (n-c18:0coa)  (endoplasmic reticulum)
   Genes: Acsl4 or Acsbg1 or Acsl3 or Acsbg2 or Slc27a2 or Acsl1 or Acsl6 or Acsl5

1000. fatty-acyl-CoA elongase (n-C20:0CoA)
   proton + stearoyl-coa (n-c18:0coa) + malonyl-coa → co2 + coenzyme a + 3-oxoicosanoyl-coa  (endoplasmic reticulum)
   Genes: Elovl7 or Elovl3

1001. Hydroxysteroid 17-Beta Dehydrogenase 2 (n-C20:0CoA)
   proton + nicotinamide adenine dinucleotide phosphate - reduced + 3-oxoicosanoyl-coa ⇌ nicotinamide adenine dinucleotide phosphate + 3-hydroxyeicosanoyl-coa (4-)  (endoplasmic reticulum)
   Genes: Hsd17b12

1002. Hydroxy-Acyl-CoA Dehydrogenase (n-C20:0CoA)
   3-hydroxyeicosanoyl-coa (4-) ⇌ h2o + trans-2-icosenoyl-CoA(4-)  (endoplasmic reticulum)
   Genes: Hacd3 or Hacd2 or Hacd1 or Hacd4

1003. Trans-2,3-Enoyl-CoA Reductase (n-C20:0CoA)
   proton + nicotinamide adenine dinucleotide phosphate - reduced + trans-2-icosenoyl-CoA(4-) ⇌ nicotinamide adenine dinucleotide phosphate + arachidyl coenzyme a  (endoplasmic reticulum)
   Genes: Tecr or Tecrl

1004. fatty-acyl-CoA elongase (n-C22:0CoA)
   proton + arachidyl coenzyme a + malonyl-coa → co2 + coenzyme a + 3-oxodocosanoyl-coa(4-)  (endoplasmic reticulum)
   Genes: Elovl1 or Elovl7 or Elovl3

1005. Hydroxysteroid 17-Beta Dehydrogenase 2 (n-C22:0CoA)
   proton + nicotinamide adenine dinucleotide phosphate - reduced + 3-oxodocosanoyl-coa(4-) ⇌ nicotinamide adenine dinucleotide phosphate + 3-hydroxydocosanoyl-coa (4-)  (endoplasmic reticulum)
   Genes: Hsd17b12

1006. Hydroxy-Acyl-CoA Dehydrogenase (n-C22:0CoA)
   3-hydroxydocosanoyl-coa (4-) ⇌ h2o + (2e)-docosenoyl coenzyme a  (endoplasmic reticulum)
   Genes: Hacd2 or Hacd1

1007. Trans-2,3-Enoyl-CoA Reductase (n-C22:0CoA)
   proton + nicotinamide adenine dinucleotide phosphate - reduced + (2e)-docosenoyl coenzyme a ⇌ nicotinamide adenine dinucleotide phosphate + docosanoyl coenzyme a  (endoplasmic reticulum)
   Genes: Tecr or Tecrl

1008. fatty-acyl-CoA elongase (n-C24:0CoA)
   proton + docosanoyl coenzyme a + malonyl-coa → co2 + coenzyme a + 3-oxotetracosanoyl-coa  (endoplasmic reticulum)
   Genes: Elovl1 or Elovl7 or Elovl3

1009. Hydroxysteroid 17-Beta Dehydrogenase 2 (n-C24:0CoA)
   proton + nicotinamide adenine dinucleotide phosphate - reduced + 3-oxotetracosanoyl-coa ⇌ nicotinamide adenine dinucleotide phosphate + 3-hydroxytetracosanoyl-coa  (endoplasmic reticulum)
   Genes: Hsd17b12

1010. Hydroxy-Acyl-CoA Dehydrogenase (n-C24:0CoA)
   3-hydroxytetracosanoyl-coa ⇌ h2o + (2e)-tetracosenoyl-coa  (endoplasmic reticulum)
   Genes: Hacd2 or Hacd1

1011. Trans-2,3-Enoyl-CoA Reductase (n-C24:0CoA)
   proton + nicotinamide adenine dinucleotide phosphate - reduced + (2e)-tetracosenoyl-coa ⇌ nicotinamide adenine dinucleotide phosphate + Lignoceroyl coenzyme A  (endoplasmic reticulum)
   Genes: Tecr or Tecrl

1012. fatty-acyl-CoA elongase (n-C26:0CoA)
   proton + Lignoceroyl coenzyme A + malonyl-coa → co2 + coenzyme a + 3 oxohexacosyl coa  (endoplasmic reticulum)
   Genes: Elovl1

1013. Hydroxysteroid 17-Beta Dehydrogenase 2 (n-C26:0CoA)
   proton + nicotinamide adenine dinucleotide phosphate - reduced + 3 oxohexacosyl coa ⇌ nicotinamide adenine dinucleotide phosphate + 3-hydroxyhexacosanoyl coa  (endoplasmic reticulum)
   Genes: Hsd17b12

1014. Hydroxy-Acyl-CoA Dehydrogenase (n-C26:0CoA)
   3-hydroxyhexacosanoyl coa ⇌ h2o + trans-2,3-dehydrohexacosanoyl-coa  (endoplasmic reticulum)
   Genes: Hacd2 or Hacd1

1015. Trans-2,3-Enoyl-CoA Reductase (n-C26:0CoA)
   5 proton + nicotinamide adenine dinucleotide phosphate - reduced + trans-2,3-dehydrohexacosanoyl-coa ⇌ nicotinamide adenine dinucleotide phosphate + hexacosanoyl coa n c260coa c47h82n7o17p3s  (endoplasmic reticulum)
   Genes: Tecr or Tecrl

1016. Long-Chain-Fatty-Acid Coenzyme A Ligase
   coenzyme a + Hexacosanoic acid + atp c10h12n5o13p3 ⇌ amp c10h12n5o7p + hexacosanoyl coa n c260coa c47h82n7o17p3s + diphosphate  (endoplasmic reticulum)
   Genes: Acsl4 or Acsbg1 or Acsl3 or Acsbg2 or Slc27a2 or Acsl1 or Acsl6 or Acsl5

1017. Long-Chain-Fatty-Acid Coenzyme A Ligase
   coenzyme a + lignocerate + atp c10h12n5o13p3 ⇌ amp c10h12n5o7p + Lignoceroyl coenzyme A + diphosphate  (endoplasmic reticulum)
   Genes: Acsl4 or Acsbg1 or Acsl3 or Acsbg2 or Slc27a2 or Acsl1 or Acsl6 or Acsl5

1018. Long-Chain-Fatty-Acid Coenzyme A Ligase
   coenzyme a + docosanoic acid + atp c10h12n5o13p3 ⇌ amp c10h12n5o7p + docosanoyl coenzyme a + diphosphate  (endoplasmic reticulum)
   Genes: Acsl4 or Acsbg1 or Acsl3 or Acsbg2 or Slc27a2 or Acsl1 or Acsl6 or Acsl5

1019. Long-Chain-Fatty-Acid Coenzyme A Ligase
   coenzyme a + arachidic acid + atp c10h12n5o13p3 ⇌ amp c10h12n5o7p + arachidyl coenzyme a + diphosphate  (endoplasmic reticulum)
   Genes: Acsl4 or Acsbg1 or Acsl3 or Acsbg2 or Slc27a2 or Acsl1 or Acsl6 or Acsl5

1020. Trans-2,3-Enoyl-CoA Reductase (n-C18:0CoA)
   proton + nicotinamide adenine dinucleotide phosphate - reduced + trans-octadec-2-enoyl-coa ⇌ nicotinamide adenine dinucleotide phosphate + stearoyl-coa (n-c18:0coa)  (endoplasmic reticulum)
   Genes: Tecr or Tecrl

1021. Long-Chain-Fatty-Acid Coenzyme A Ligase
   coenzyme a + elaidic acid + atp c10h12n5o13p3 ⇌ amp c10h12n5o7p + 9e-octadecenoic acid + diphosphate  (endoplasmic reticulum)
   Genes: Acsl4 or Acsbg1 or Acsl3 or Acsbg2 or Slc27a2 or Acsl1 or Acsl6 or Acsl5

1022. Long-Chain-Fatty-Acid Coenzyme A Ligase
   coenzyme a + 13z-octadecenoic acid + atp c10h12n5o13p3 ⇌ amp c10h12n5o7p + 13z-octadecenoyl coenzyme a + diphosphate  (endoplasmic reticulum)
   Genes: Acsl4 or Acsbg1 or Acsl3 or Acsbg2 or Slc27a2 or Acsl1 or Acsl6 or Acsl5

1023. Long-Chain-Fatty-Acid Coenzyme A Ligase
   coenzyme a + vaccenic acid + atp c10h12n5o13p3 ⇌ amp c10h12n5o7p + cis-vaccenoyl CoA + diphosphate  (endoplasmic reticulum)
   Genes: Acsl4 or Acsbg1 or Acsl3 or Acsbg2 or Slc27a2 or Acsl1 or Acsl6 or Acsl5

1024. Trans-2,3-Enoyl-CoA Reductase (n-C18:1CoA)
   proton + nicotinamide adenine dinucleotide phosphate - reduced + (2E,9Z)-octadecadienoyl-CoA(4-) ⇌ nicotinamide adenine dinucleotide phosphate + cis-vaccenoyl CoA  (endoplasmic reticulum)
   Genes: Tecr or Tecrl

1025. Long-Chain-Fatty-Acid Coenzyme A Ligase
   coenzyme a + linoelaidic acid (all trans c18:2) + atp c10h12n5o13p3 ⇌ amp c10h12n5o7p + 6Z,9Z-octadecadienoyl-CoA + diphosphate  (endoplasmic reticulum)
   Genes: Acsl4 or Acsbg1 or Acsl3 or Acsbg2 or Slc27a2 or Acsl1 or Acsl6 or Acsl5

1026. Long-Chain-Fatty-Acid Coenzyme A Ligase
   coenzyme a + nonadecanoic acid + atp c10h12n5o13p3 ⇌ amp c10h12n5o7p + nonadecanoyl coenzyme a + diphosphate  (endoplasmic reticulum)
   Genes: Acsl4 or Acsbg1 or Acsl3 or Acsbg2 or Slc27a2 or Acsl1 or Acsl6 or Acsl5

1027. Long-Chain-Fatty-Acid Coenzyme A Ligase
   coenzyme a + 11-cis-eicosenoate + atp c10h12n5o13p3 ⇌ amp c10h12n5o7p + 11-cis-eicosenoyl-coa + diphosphate  (endoplasmic reticulum)
   Genes: Acsl4 or Acsbg1 or Acsl3 or Acsbg2 or Slc27a2 or Acsl1 or Acsl6 or Acsl5

1028. RE3225
   proton + 11-cis-eicosenoyl-coa + malonyl-coa → co2 + coenzyme a + 3-oxo-13cis-docosenoyl-coa  (endoplasmic reticulum)
   Genes: Elovl1 or Elovl2 or Elovl3 or Elovl4 or Elovl5 or LOC100763438 or Elovl7

1029. RE3230
   proton + nicotinamide adenine dinucleotide phosphate - reduced + 3-oxo-13cis-docosenoyl-coa ⇌ nicotinamide adenine dinucleotide phosphate + 3(s)-hydroxy-13cis-docosenoyl-coa  (endoplasmic reticulum)

1030. Hydroxy-Acyl-CoA Dehydrogenase (n-C22:1CoA)
   3(s)-hydroxy-13cis-docosenoyl-coa ⇌ h2o + trans,cis-2,13-docosadienoyl-coa  (endoplasmic reticulum)
   Genes: Ehhadh

1031. RE3232
   proton + nicotinamide adenine dinucleotide phosphate - reduced + trans,cis-2,13-docosadienoyl-coa ⇌ nicotinamide adenine dinucleotide phosphate + Docosenoyl-CoA  (endoplasmic reticulum)
   Genes: Tecr

1032. fatty-acyl-CoA elongase (n-C24:1CoA)
   proton + Docosenoyl-CoA + malonyl-coa → co2 + coenzyme a + 3-oxo-docosa-7,10,13,16-all-cis-tetraenoyl-coa  (endoplasmic reticulum)
   Genes: Elovl1

1033. Hydroxysteroid 17-Beta Dehydrogenase 2 (n-C24:1CoA)
   proton + nicotinamide adenine dinucleotide phosphate - reduced + 3-oxo-docosa-7,10,13,16-all-cis-tetraenoyl-coa ⇌ nicotinamide adenine dinucleotide phosphate + (3R,15Z)-3-hydroxytetracosenoyl-CoA(4-)  (endoplasmic reticulum)
   Genes: Hsd17b12

1034. Hydroxy-Acyl-CoA Dehydrogenase (n-C24:1CoA)
   (3R,15Z)-3-hydroxytetracosenoyl-CoA(4-) ⇌ h2o + trans,cis-2,15-tetracosadienoyl-coa  (endoplasmic reticulum)
   Genes: Hacd3 or Hacd2 or Hacd1 or Hacd4

1035. RE3236
   proton + nicotinamide adenine dinucleotide phosphate - reduced + trans,cis-2,15-tetracosadienoyl-coa ⇌ nicotinamide adenine dinucleotide phosphate + nervonyl coenzyme a  (endoplasmic reticulum)
   Genes: Tecr

1036. Long-Chain-Fatty-Acid Coenzyme A Ligase
   coenzyme a + nervonic acid + atp c10h12n5o13p3 ⇌ amp c10h12n5o7p + nervonyl coenzyme a + diphosphate  (endoplasmic reticulum)
   Genes: Acsl4 or Acsbg1 or Acsl3 or Acsbg2 or Slc27a2 or Acsl1 or Acsl6 or Acsl5

1037. Long-Chain-Fatty-Acid Coenzyme A Ligase
   coenzyme a + 13-docosenoate + atp c10h12n5o13p3 ⇌ amp c10h12n5o7p + Docosenoyl-CoA + diphosphate  (endoplasmic reticulum)
   Genes: Acsl4 or Acsbg1 or Acsl3 or Acsbg2 or Slc27a2 or Acsl1 or Acsl6 or Acsl5

1038. RE3226
   proton + Docosenoyl-CoA + malonyl-coa → co2 + coenzyme a + 3-oxo-cis-15-tetracosaenoyl-coa  (endoplasmic reticulum)
   Genes: Elovl1 or Elovl2 or Elovl3 or Elovl4 or Elovl5 or LOC100763438 or Elovl7

1039. RE3234
   proton + nicotinamide adenine dinucleotide phosphate - reduced + 3-oxo-cis-15-tetracosaenoyl-coa ⇌ nicotinamide adenine dinucleotide phosphate + 3(s)-hydroxy-cis-15-tetracosaenoyl-coa  (endoplasmic reticulum)

1040. Hydroxy-Acyl-CoA Dehydrogenase (n-C22:4CoA)
   3(s)-hydroxy-cis-15-tetracosaenoyl-coa ⇌ h2o + 2e,7z,10z,13z,16z-docosapentaenoyl-coa  (endoplasmic reticulum)
   Genes: Hacd3 or Hacd2 or Hacd1 or Hacd4

1041. RE3153R
   3(s)-hydroxy-docosa-7,10,13,16-all-cis-tetraenoyl-coa ⇌ h2o + 2e,7z,10z,13z,16z-docosapentaenoyl-coa  (endoplasmic reticulum)
   Genes: Ehhadh

1042. Trans-2,3-Enoyl-CoA Reductase (n-C22:4CoA)
   proton + nicotinamide adenine dinucleotide phosphate - reduced + 2e,7z,10z,13z,16z-docosapentaenoyl-coa ⇌ nicotinamide adenine dinucleotide phosphate + adrenyl coenzyme a  (endoplasmic reticulum)
   Genes: Tecr or Tecrl

1043. fatty-acyl-CoA elongase (n-C24:4CoA)
   proton + adrenyl coenzyme a + malonyl-coa → co2 + coenzyme a + 3-oxo-tetracosa-9,12,15,18-all-cis-tetraenoyl-coa  (endoplasmic reticulum)
   Genes: Elovl1 or Elovl7 or Elovl5 or Elovl4 or Elovl3 or Elovl2 or LOC100763438

1044. Hydroxysteroid 17-Beta Dehydrogenase 2 (n-C24:4CoA)
   proton + nicotinamide adenine dinucleotide phosphate - reduced + 3-oxo-tetracosa-9,12,15,18-all-cis-tetraenoyl-coa ⇌ nicotinamide adenine dinucleotide phosphate + 3(s)-hydroxy-tetracosa-12,15,18,21-all-cis-tetraenoyl-coa  (endoplasmic reticulum)

1045. Hydroxy-Acyl-CoA Dehydrogenase (n-C24:4CoA)
   3(s)-hydroxy-tetracosa-12,15,18,21-all-cis-tetraenoyl-coa ⇌ h2o + 2-trans-9,12,15,18-all-cis-tetracosapentaenoyl-coa  (endoplasmic reticulum)
   Genes: Ehhadh

1046. Trans-2,3-Enoyl-CoA Reductase (n-C24:4CoA)
   proton + nicotinamide adenine dinucleotide phosphate - reduced + 2-trans-9,12,15,18-all-cis-tetracosapentaenoyl-coa ⇌ nicotinamide adenine dinucleotide phosphate + tetracosatetraenoyl coenzyme a  (endoplasmic reticulum)
   Genes: Tecr or Tecrl

1047. fatty acyl-CoA desaturase (n-C24:4CoA -> n-C24:5CoA)
   o2 + 2 proton + tetracosatetraenoyl coenzyme a + 2 ferrocytochrome b5 → 2 h2o + tetracosapentaenoyl coenzyme a, n-6 + 2 ferricytochrome b5  (endoplasmic reticulum)
   Genes: Fads2 or Fads3

1048. Long-Chain-Fatty-Acid- Coenzyme A Ligase
   coenzyme a + 6z,9z,12z,15z,18z-tetracosapentaenoic acid + atp c10h12n5o13p3 ⇌ amp c10h12n5o7p + tetracosapentaenoyl coenzyme a, n-6 + diphosphate  (endoplasmic reticulum)
   Genes: Slc27a2 or Acsl4 or Acsl3 or Acsl1 or Acsl5 or Acsl6

1049. Long-Chain-Fatty-Acid Coenzyme A Ligase
   coenzyme a + 9z,12z,15z,18z-tetracosatetraenoic acid + atp c10h12n5o13p3 ⇌ amp c10h12n5o7p + tetracosatetraenoyl coenzyme a + diphosphate  (endoplasmic reticulum)
   Genes: Acsl4 or Acsbg1 or Acsl3 or Acsbg2 or Slc27a2 or Acsl1 or Acsl6 or Acsl5

1050. RE3175R
   proton + nicotinamide adenine dinucleotide phosphate - reduced + 3-oxo-tetracosa-12,15,18,21-all-cis-tetraenoyl-coa ⇌ nicotinamide adenine dinucleotide phosphate + 3(s)-hydroxy-tetracosa-12,15,18,21-all-cis-tetraenoyl-coa  (endoplasmic reticulum)
   Genes: Tecr

1051. RE3176
   3(s)-hydroxy-tetracosa-12,15,18,21-all-cis-tetraenoyl-coa ⇌ h2o + trans,cis,cis,cis,cis-2,12,15,18,21-tetracosapentaenoyl-coa  (endoplasmic reticulum)
   Genes: Ehhadh

1052. RE3173
   proton + nicotinamide adenine dinucleotide phosphate - reduced + trans,cis,cis,cis,cis-2,12,15,18,21-tetracosapentaenoyl-coa ⇌ nicotinamide adenine dinucleotide phosphate + all-cis-12,15,18,21-tetracosatetraenoyl-coa  (endoplasmic reticulum)
   Genes: Tecr

1053. Long-Chain-Fatty-Acid Coenzyme A Ligase
   coenzyme a + adrenic acid + atp c10h12n5o13p3 ⇌ amp c10h12n5o7p + adrenyl coenzyme a + diphosphate  (endoplasmic reticulum)
   Genes: Acsl4 or Acsbg1 or Acsl3 or Acsbg2 or Slc27a2 or Acsl1 or Acsl6 or Acsl5

1054. Long-Chain-Fatty-Acid Coenzyme A Ligase
   coenzyme a + 13z-eicosenoic acid + atp c10h12n5o13p3 ⇌ amp c10h12n5o7p + 13z-eicosenoyl coenzyme a + diphosphate  (endoplasmic reticulum)
   Genes: Acsl4 or Acsbg1 or Acsl3 or Acsbg2 or Slc27a2 or Acsl1 or Acsl6 or Acsl5

1055. Long-Chain-Fatty-Acid Coenzyme A Ligase
   coenzyme a + 9z-eicosenoic acid + atp c10h12n5o13p3 ⇌ amp c10h12n5o7p + 9z-eicosenoyl coenzyme a + diphosphate  (endoplasmic reticulum)
   Genes: Acsl4 or Acsbg1 or Acsl3 or Acsbg2 or Slc27a2 or Acsl1 or Acsl6 or Acsl5

1056. Long-Chain-Fatty-Acid Coenzyme A Ligase
   coenzyme a + 8z,11z-eicosadienoic acid + atp c10h12n5o13p3 ⇌ amp c10h12n5o7p + 8z,11z-eicosadienoyl coenzyme a + diphosphate  (endoplasmic reticulum)
   Genes: Acsl4 or Acsbg1 or Acsl3 or Acsbg2 or Slc27a2 or Acsl1 or Acsl6 or Acsl5

1057. Long-Chain-Fatty-Acid Coenzyme A Ligase
   coenzyme a + 5z,8z,11z-eicosatrienoic acid + atp c10h12n5o13p3 ⇌ proton + amp c10h12n5o7p + 5z,8z,11z-eicosatrienoyl coenzyme a + diphosphate  (endoplasmic reticulum)
   Genes: Acsl4 or Acsbg1 or Acsl3 or Acsbg2 or Slc27a2 or Acsl1 or Acsl6 or Acsl5

1058. Long-Chain-Fatty-Acid Coenzyme A Ligase
   coenzyme a + heneicosanoic acid + atp c10h12n5o13p3 ⇌ amp c10h12n5o7p + heneicosanoyl coenzyme a + diphosphate  (endoplasmic reticulum)
   Genes: Acsl4 or Acsbg1 or Acsl3 or Acsbg2 or Slc27a2 or Acsl1 or Acsl6 or Acsl5

1059. Long-Chain-Fatty-Acid Coenzyme A Ligase
   coenzyme a + 11z-docosenoic acid + atp c10h12n5o13p3 ⇌ amp c10h12n5o7p + 11z-docosenoyl coenzyme a + diphosphate  (endoplasmic reticulum)
   Genes: Acsl4 or Acsbg1 or Acsl3 or Acsbg2 or Slc27a2 or Acsl1 or Acsl6 or Acsl5

1060. Long-Chain-Fatty-Acid Coenzyme A Ligase
   coenzyme a + tricosanoic acid + atp c10h12n5o13p3 ⇌ amp c10h12n5o7p + tricosanoyl coenzyme a + diphosphate  (endoplasmic reticulum)
   Genes: Acsl4 or Acsbg1 or Acsl3 or Acsbg2 or Slc27a2 or Acsl1 or Acsl6 or Acsl5

1061. Long-Chain-Fatty-Acid Coenzyme A Ligase
   coenzyme a + 17z-hexacosenoic acid + atp c10h12n5o13p3 ⇌ amp c10h12n5o7p + 17z-hexacosenoyl coenzyme a + diphosphate  (endoplasmic reticulum)
   Genes: Acsl4 or Acsbg1 or Acsl3 or Acsbg2 or Slc27a2 or Acsl1 or Acsl6 or Acsl5

1062. Long-Chain-Fatty-Acid Coenzyme A Ligase
   coenzyme a + stearidonic acid c18:4, n-3 + atp c10h12n5o13p3 ⇌ amp c10h12n5o7p + stearidonyl coenzyme a + diphosphate  (endoplasmic reticulum)
   Genes: Acsl4 or Acsbg1 or Acsl3 or Acsbg2 or Slc27a2 or Acsl1 or Acsl6 or Acsl5

1063. fatty-acyl-CoA elongase (n-C20:4CoA)
   proton + stearidonyl coenzyme a + malonyl-coa → co2 + coenzyme a + 3-oxo-eicosa-8,11,14,17-all-cis-tetraenoyl-coa  (endoplasmic reticulum)
   Genes: Elovl5

1064. Hydroxysteroid 17-Beta Dehydrogenase 2 (n-C20:4CoA)
   proton + nicotinamide adenine dinucleotide phosphate - reduced + 3-oxo-eicosa-8,11,14,17-all-cis-tetraenoyl-coa ⇌ nicotinamide adenine dinucleotide phosphate + 3(s)-hydroxy-all-cis-8,11,14,17-eicosatetraenoyl-coa  (endoplasmic reticulum)
   Genes: Hsd17b12

1065. Hydroxy-Acyl-CoA Dehydrogenase (n-C20:4CoA)
   3(s)-hydroxy-all-cis-8,11,14,17-eicosatetraenoyl-coa ⇌ h2o + eicosa-2e,8z,11z,14z,17z-pentaenoyl-coa  (endoplasmic reticulum)
   Genes: Hacd3 or Hacd2 or Hacd1 or Hacd4

1066. RE3106R
   proton + nicotinamide adenine dinucleotide phosphate - reduced + eicosa-2e,8z,11z,14z,17z-pentaenoyl-coa ⇌ nicotinamide adenine dinucleotide phosphate + eicosatetranoyl coenzyme a  (endoplasmic reticulum)
   Genes: Tecr

1067. fatty acyl-CoA desaturase (n-C20:4CoA -> n-C20:5CoA)
   o2 + 2 proton + eicosatetranoyl coenzyme a + 2 ferrocytochrome b5 → 2 h2o + timnodonyl coenzyme a + 2 ferricytochrome b5  (endoplasmic reticulum)
   Genes: LOC100773095

1068. fatty-acyl-CoA elongase (n-C22:5CoA)
   proton + timnodonyl coenzyme a + malonyl-coa → co2 + coenzyme a + 3-oxo-docosa-7,10,13,16,19-all-cis-pentaenoyl-coa  (endoplasmic reticulum)
   Genes: Elovl5 or Elovl2

1069. Hydroxysteroid 17-Beta Dehydrogenase 2 (n-C22:5CoA)
   proton + nicotinamide adenine dinucleotide phosphate - reduced + 3-oxo-docosa-7,10,13,16,19-all-cis-pentaenoyl-coa ⇌ nicotinamide adenine dinucleotide phosphate + 3(s)-hydroxy-docosa-7,10,13,16,19-all-cis-pentaenoyl-coa  (endoplasmic reticulum)
   Genes: Hsd17b12

1070. Hydroxy-Acyl-CoA Dehydrogenase (n-C22:5CoA)
   3(s)-hydroxy-docosa-7,10,13,16,19-all-cis-pentaenoyl-coa ⇌ h2o + 2-trans-7,10,13,16,19-all-cis-docosahexaenoyl-coa  (endoplasmic reticulum)
   Genes: Hacd3 or Hacd2 or Hacd1 or Hacd4

1071. RE3119R
   proton + nicotinamide adenine dinucleotide phosphate - reduced + 2-trans-7,10,13,16,19-all-cis-docosahexaenoyl-coa ⇌ nicotinamide adenine dinucleotide phosphate + clupanodonyl coa  (endoplasmic reticulum)
   Genes: Tecr

1072. fatty-acyl-CoA elongase (n-C24:5CoA)
   proton + clupanodonyl coa + malonyl-coa → co2 + coenzyme a + 3-oxo-(9z,12z,15z,18z,21z)-tetracosapentaenoyl-coa  (endoplasmic reticulum)
   Genes: Elovl2

1073. Hydroxysteroid 17-Beta Dehydrogenase 2 (n-C24:5CoA)
   proton + nicotinamide adenine dinucleotide phosphate - reduced + 3-oxo-(9z,12z,15z,18z,21z)-tetracosapentaenoyl-coa ⇌ nicotinamide adenine dinucleotide phosphate + 3r-hydroxy-(9z,12z,15z,18z,21z)-tetracosapentaenoyl-coa  (endoplasmic reticulum)
   Genes: Hsd17b12

1074. Hydroxy-Acyl-CoA Dehydrogenase (n-C24:5CoA)
   3r-hydroxy-(9z,12z,15z,18z,21z)-tetracosapentaenoyl-coa ⇌ h2o + (2e,9z,12z,15z,18z,21z)-tetracosahexaenoyl-coa  (endoplasmic reticulum)
   Genes: Hacd3 or Hacd2 or Hacd1 or Hacd4

1075. Trans-2,3-Enoyl-CoA Reductase (n-C24:5CoA)
   proton + nicotinamide adenine dinucleotide phosphate - reduced + (2e,9z,12z,15z,18z,21z)-tetracosahexaenoyl-coa ⇌ nicotinamide adenine dinucleotide phosphate + tetracosapentaenoyl coenzyme a, n-3  (endoplasmic reticulum)
   Genes: Tecr or Tecrl

1076. fatty acyl-CoA desaturase (n-C24:5CoA -> n-C24:6CoA)
   o2 + 2 proton + tetracosapentaenoyl coenzyme a, n-3 + 2 ferrocytochrome b5 → 2 h2o + tetracosahexaenoyl coenzyme a + 2 ferricytochrome b5  (endoplasmic reticulum)
   Genes: Fads2 or Fads3

1077. Long-Chain-Fatty-Acid- Coenzyme A Ligase
   coenzyme a + 6z,9z,12z,15z,18z,21z-tetracosahexaenoic acid + atp c10h12n5o13p3 ⇌ amp c10h12n5o7p + tetracosahexaenoyl coenzyme a + diphosphate  (endoplasmic reticulum)
   Genes: Slc27a2 or Acsl4 or Acsl3 or Acsl1 or Acsl5 or Acsl6

1078. Long-Chain-Fatty-Acid Coenzyme A Ligase
   coenzyme a + 9z,12z,15z,18z,21z-tetracosapentaenoic acid + atp c10h12n5o13p3 ⇌ amp c10h12n5o7p + tetracosapentaenoyl coenzyme a, n-3 + diphosphate  (endoplasmic reticulum)
   Genes: Acsl4 or Acsbg1 or Acsl3 or Acsbg2 or Slc27a2 or Acsl1 or Acsl6 or Acsl5

1079. Long-Chain-Fatty-Acid Coenzyme A Ligase
   coenzyme a + docosapentaenoic acid + atp c10h12n5o13p3 ⇌ amp c10h12n5o7p + clupanodonyl coa + diphosphate  (endoplasmic reticulum)
   Genes: Acsl4 or Acsbg1 or Acsl3 or Acsbg2 or Slc27a2 or Acsl1 or Acsl6 or Acsl5

1080. Long-Chain-Fatty-Acid- Coenzyme A Ligase
   coenzyme a + 5,8,11,14,17-eicosapentenoic acid + atp c10h12n5o13p3 ⇌ amp c10h12n5o7p + timnodonyl coenzyme a + diphosphate  (endoplasmic reticulum)
   Genes: Acsl3

1081. Long-Chain-Fatty-Acid Coenzyme A Ligase
   coenzyme a + omega-3-arachidonic acid + atp c10h12n5o13p3 ⇌ amp c10h12n5o7p + eicosatetranoyl coenzyme a + diphosphate  (endoplasmic reticulum)
   Genes: Acsl4 or Acsbg1 or Acsl3 or Acsbg2 or Slc27a2 or Acsl1 or Acsl6 or Acsl5

1082. Long-Chain-Fatty-Acid Coenzyme A Ligase
   coenzyme a + cervonic acid, c22:6 n-3 + atp c10h12n5o13p3 ⇌ amp c10h12n5o7p + cervonyl coenzyme a + diphosphate  (endoplasmic reticulum)
   Genes: Acsl4 or Acsbg1 or Acsl3 or Acsbg2 or Slc27a2 or Acsl1 or Acsl6 or Acsl5

1083. Long-Chain-Fatty-Acid Coenzyme A Ligase
   coenzyme a + 11z,14z,17z-eicosatrienoic acid + atp c10h12n5o13p3 ⇌ amp c10h12n5o7p + 11z,14z,17z-eicosatrienoyl coenzyme a + diphosphate  (endoplasmic reticulum)
   Genes: Acsl4 or Acsbg1 or Acsl3 or Acsbg2 or Slc27a2 or Acsl1 or Acsl6 or Acsl5

1084. Long-Chain-Fatty-Acid Coenzyme A Ligase
   coenzyme a + 13z,16z,19z-docosatrienoic acid + atp c10h12n5o13p3 ⇌ amp c10h12n5o7p + 13z,16z,19z-docosatrienoyl coenzyme a + diphosphate  (endoplasmic reticulum)
   Genes: Acsl4 or Acsbg1 or Acsl3 or Acsbg2 or Slc27a2 or Acsl1 or Acsl6 or Acsl5

1085. Long-Chain-Fatty-Acid Coenzyme A Ligase
   coenzyme a + dihomo-gamma-linolenic acid (n-6) + atp c10h12n5o13p3 ⇌ amp c10h12n5o7p + dihomo-gamma-linolenyl coenzyme a + diphosphate  (endoplasmic reticulum)
   Genes: Acsl4 or Acsbg1 or Acsl3 or Acsbg2 or Slc27a2 or Acsl1 or Acsl6 or Acsl5

1086. fatty acyl-CoA desaturase (n-C20:3CoA -> n-C20:4CoA)
   o2 + 2 proton + dihomo-gamma-linolenyl coenzyme a + 2 ferrocytochrome b5 → 2 h2o + c20:4-coa + 2 ferricytochrome b5  (endoplasmic reticulum)
   Genes: LOC100773095

1087. fatty-acyl-CoA elongase (n-C22:4CoA)
   proton + c20:4-coa + malonyl-coa → co2 + coenzyme a + 3-oxo-cis-15-tetracosaenoyl-coa  (endoplasmic reticulum)
   Genes: Elovl5 or Elovl2

1088. RE3151R
   proton + c20:4-coa + malonyl-coa → co2 + coenzyme a + (7Z,10Z,13Z,16Z)-3-oxodocosatetraenoyl-CoA(4-)  (endoplasmic reticulum)
   Genes: Elovl1 or Elovl2 or Elovl3 or Elovl4 or Elovl5 or LOC100763438 or Elovl7

1089. RE3152R
   proton + nicotinamide adenine dinucleotide phosphate - reduced + (7Z,10Z,13Z,16Z)-3-oxodocosatetraenoyl-CoA(4-) ⇌ nicotinamide adenine dinucleotide phosphate + 3(s)-hydroxy-docosa-7,10,13,16-all-cis-tetraenoyl-coa  (endoplasmic reticulum)
   Genes: Tecr

1090. arachidonoyl-CoA:L-carnitine O-arachidonoyltransferase
   c20:4-coa + l-carnitine ⇌ coenzyme a + c20:4 carnitine  (endoplasmic reticulum)
   Genes: Cpt1a and Cpt2

1091. RE3104
   proton + nicotinamide adenine dinucleotide phosphate - reduced + (2E,8Z,11Z,14Z)-icosatetraenoyl-CoA(4-) ⇌ nicotinamide adenine dinucleotide phosphate + dihomo-gamma-linolenyl coenzyme a  (endoplasmic reticulum)
   Genes: Tecr

1092. RE3165R
   proton + dihomo-gamma-linolenyl coenzyme a + malonyl-coa → co2 + coenzyme a + 3-oxo-docosa-cis,cis,cis-10,13,16-trienoyl coenzyme a  (endoplasmic reticulum)
   Genes: Elovl1 or Elovl2 or Elovl3 or Elovl4 or Elovl5 or LOC100763438 or Elovl7

1093. RE3166R
   proton + nicotinamide adenine dinucleotide phosphate - reduced + 3-oxo-docosa-cis,cis,cis-10,13,16-trienoyl coenzyme a ⇌ nicotinamide adenine dinucleotide phosphate + 3(s)-hydroxy-10,13,16-all-cis-docosatrienoyl coenzyme a  (endoplasmic reticulum)
   Genes: Tecr

1094. RE3167R
   3(s)-hydroxy-10,13,16-all-cis-docosatrienoyl coenzyme a ⇌ h2o + trans,cis,cis,cis-2,10,13,16-docosatetraenoyl coenzyme a  (endoplasmic reticulum)
   Genes: Ehhadh

1095. RE3168R
   proton + nicotinamide adenine dinucleotide phosphate - reduced + trans,cis,cis,cis-2,10,13,16-docosatetraenoyl coenzyme a ⇌ nicotinamide adenine dinucleotide phosphate + 10z,13z,16z-docosatrienoyl coenzyme a  (endoplasmic reticulum)
   Genes: Tecr

1096. Long-Chain-Fatty-Acid Coenzyme A Ligase
   coenzyme a + (4z,7z,10z,13z,16z)-docosa-4,7,10,13,16-pentaenoic acid + atp c10h12n5o13p3 ⇌ amp c10h12n5o7p + docosa-4,7,10,13,16-pentaenoyl coenzyme a + diphosphate  (endoplasmic reticulum)
   Genes: Acsl4 or Acsbg1 or Acsl3 or Acsbg2 or Slc27a2 or Acsl1 or Acsl6 or Acsl5

1097. Long-Chain-Fatty-Acid Coenzyme A Ligase
   coenzyme a + 11z,14z-eicosadienoic acid + atp c10h12n5o13p3 ⇌ amp c10h12n5o7p + (11z,14z)-icosadienoyl coenzyme a + diphosphate  (endoplasmic reticulum)
   Genes: Acsl4 or Acsbg1 or Acsl3 or Acsbg2 or Slc27a2 or Acsl1 or Acsl6 or Acsl5

1098. Long-Chain-Fatty-Acid Coenzyme A Ligase
   coenzyme a + 13z,16z-docosadienoic acid + atp c10h12n5o13p3 ⇌ amp c10h12n5o7p + 13z,16z-docosadienoyl coenzyme a + diphosphate  (endoplasmic reticulum)
   Genes: Acsl4 or Acsbg1 or Acsl3 or Acsbg2 or Slc27a2 or Acsl1 or Acsl6 or Acsl5

1099. Acyl Coenzyme A Oxidase
   o2 + hexacosanoyl coa n c260coa c47h82n7o17p3s → hydrogen peroxide + (2e)-hexacosenoyl coenzyme a  (peroxisome)
   Genes: Acox3 or Acox1

1100. Enoyl Coenzyme A Hydratase
   h2o + (2e)-hexacosenoyl coenzyme a → 3-hydroxyhexacosanoyl coenzyme a  (peroxisome)
   Genes: Ehhadh

1101. 3-Hydroxyacyl Coenzyme A Dehydrogenase
   nicotinamide adenine dinucleotide + 3-hydroxyhexacosanoyl coenzyme a → proton + nicotinamide adenine dinucleotide - reduced + 3 oxohexacosyl coa c47h80n7o18p3s  (peroxisome)
   Genes: Ehhadh or Hsd17b4

1102. acetyl-CoA acyltransferase (tetracosanoyl-CoA), peroxisomal
   coenzyme a + 3 oxohexacosyl coa c47h80n7o18p3s → acetyl-coa + Lignoceroyl coenzyme A  (peroxisome)
   Genes: LOC100754813 or LOC100753943

1103. Medium-Chain Acyl Coenzyme A Dehydrogenase
   flavin adenine dinucleotide oxidized + docosanoyl coenzyme a → flavin adenine dinucleotide reduced + (2e)-docosenoyl coenzyme a  (mitochondrion)
   Genes: Acadvl or Acadl or Acadm or Acad9

1104. Enoyl Coenzyme A Hydratase
   h2o + (2e)-docosenoyl coenzyme a → 3-hydroxydocosanoyl coenzyme a  (mitochondrion)
   Genes: Hadha or Echs1

1105. 3-Hydroxyacyl Coenzyme A Dehydrogenase
   nicotinamide adenine dinucleotide + 3-hydroxydocosanoyl coenzyme a → proton + nicotinamide adenine dinucleotide - reduced + 3-oxodocosanoyl coenzyme a  (mitochondrion)
   Genes: Hsd17b10 or Hadha or Hadh

1106. Acetyl Coenzyme A C-Acyltransferase
   coenzyme a + 3-oxodocosanoyl coenzyme a → acetyl-coa + arachidyl coenzyme a  (mitochondrion)
   Genes: Hadha or Hadhb or Acaa2

1107. Medium-Chain Acyl Coenzyme A Dehydrogenase
   flavin adenine dinucleotide oxidized + heneicosanoyl coenzyme a → flavin adenine dinucleotide reduced + (2e)-heneicosenoyl coenzyme a  (mitochondrion)
   Genes: Acadvl or Acadl or Acadm or Acad9

1108. Enoyl Coenzyme A Hydratase
   h2o + (2e)-heneicosenoyl coenzyme a → 3-hydroxyheneicosanoyl coenzyme a  (mitochondrion)
   Genes: Hadha or Echs1

1109. 3-Hydroxyacyl Coenzyme A Dehydrogenase
   nicotinamide adenine dinucleotide + 3-hydroxyheneicosanoyl coenzyme a → proton + nicotinamide adenine dinucleotide - reduced + 3-oxoheneicosanoyl coenzyme a  (mitochondrion)
   Genes: Hsd17b10 or Hadha or Hadh

1110. Acetyl Coenzyme A C-Acyltransferase
   coenzyme a + 3-oxoheneicosanoyl coenzyme a → acetyl-coa + nonadecanoyl coenzyme a  (mitochondrion)
   Genes: Hadha or Hadhb or Acaa2

1111. Medium-Chain Acyl Coenzyme A Dehydrogenase
   flavin adenine dinucleotide oxidized + nonadecanoyl coenzyme a → flavin adenine dinucleotide reduced + (2e)-nonadecenoyl coenzyme a  (mitochondrion)
   Genes: Acadvl or Acadl or Acadm or Acad9

1112. Enoyl Coenzyme A Hydratase
   h2o + (2e)-nonadecenoyl coenzyme a → 3-hydroxynonadecanoyl coenzyme a  (mitochondrion)
   Genes: Hadha or Echs1

1113. 3-Hydroxyacyl Coenzyme A Dehydrogenase
   nicotinamide adenine dinucleotide + 3-hydroxynonadecanoyl coenzyme a → proton + nicotinamide adenine dinucleotide - reduced + 3-oxononadecanoyl coenzyme a  (mitochondrion)
   Genes: Hsd17b10 or Hadha or Hadh

1114. Acetyl Coenzyme A C-Acyltransferase
   coenzyme a + 3-oxononadecanoyl coenzyme a → acetyl-coa + heptadecanoyl coa  (mitochondrion)
   Genes: Hadha or Hadhb or Acaa2

1115. Medium-Chain Acyl Coenzyme A Dehydrogenase
   flavin adenine dinucleotide oxidized + Docosenoyl-CoA → flavin adenine dinucleotide reduced + trans,cis-2,13-docosadienoyl coenzyme a  (mitochondrion)
   Genes: Acadvl or Acadl or Acadm or Acad9

1116. Enoyl Coenzyme A Hydratase
   h2o + trans,cis-2,13-docosadienoyl coenzyme a → 3(s)-hydroxy-13cis-docosenoyl coenzyme a  (mitochondrion)
   Genes: Hadha or Echs1

1117. 3-Hydroxyacyl Coenzyme A Dehydrogenase
   nicotinamide adenine dinucleotide + 3(s)-hydroxy-13cis-docosenoyl coenzyme a → proton + nicotinamide adenine dinucleotide - reduced + 3-oxo-13cis-docosenoyl-coa  (mitochondrion)
   Genes: Hsd17b10 or Hadha or Hadh

1118. Acetyl Coenzyme A C-Acyltransferase
   coenzyme a + 3-oxo-13cis-docosenoyl-coa → acetyl-coa + 11z-eicosenoyl coenzyme a  (mitochondrion)
   Genes: Hadha or Hadhb or Acaa2

1119. Medium-Chain Acyl Coenzyme A Dehydrogenase
   flavin adenine dinucleotide oxidized + 11z-eicosenoyl coenzyme a → flavin adenine dinucleotide reduced + trans,cis-2,11-eicosadienoyl coenzyme a  (mitochondrion)
   Genes: Acadvl or Acadl or Acadm or Acad9

1120. Enoyl Coenzyme A Hydratase
   h2o + trans,cis-2,11-eicosadienoyl coenzyme a → 3(s)-hydroxy-11-cis-eicosenoyl coenzyme a  (mitochondrion)
   Genes: Hadha or Echs1

1121. 3-Hydroxyacyl Coenzyme A Dehydrogenase
   nicotinamide adenine dinucleotide + 3(s)-hydroxy-11-cis-eicosenoyl coenzyme a → proton + nicotinamide adenine dinucleotide - reduced + (11Z)-3-oxoicosa-11-enoyl-CoA  (mitochondrion)
   Genes: Hsd17b10 or Hadha or Hadh

1122. Acetyl Coenzyme A C-Acyltransferase
   coenzyme a + (11Z)-3-oxoicosa-11-enoyl-CoA → acetyl-coa + octadecenoyl-coa (n-c18:1coa)  (mitochondrion)
   Genes: Hadha or Hadhb or Acaa2

1123. Medium-Chain Acyl Coenzyme A Dehydrogenase
   flavin adenine dinucleotide oxidized + 13z-eicosenoyl coenzyme a → flavin adenine dinucleotide reduced + trans,cis-2,13-eicosadienoyl coenzyme a  (mitochondrion)
   Genes: Acadvl or Acadl or Acadm or Acad9

1124. Enoyl Coenzyme A Hydratase
   h2o + trans,cis-2,13-eicosadienoyl coenzyme a → 3(s)-hydroxy-13-cis-eicosenoyl coenzyme a  (mitochondrion)
   Genes: Hadha or Echs1

1125. 3-Hydroxyacyl Coenzyme A Dehydrogenase
   nicotinamide adenine dinucleotide + 3(s)-hydroxy-13-cis-eicosenoyl coenzyme a → proton + nicotinamide adenine dinucleotide - reduced + (13Z)-3-oxoicosenoyl-CoA(4-)  (mitochondrion)
   Genes: Hsd17b10 or Hadha or Hadh

1126. Acetyl Coenzyme A C-Acyltransferase
   coenzyme a + (13Z)-3-oxoicosenoyl-CoA(4-) → acetyl-coa + cis-vaccenoyl CoA  (mitochondrion)
   Genes: Hadha or Hadhb or Acaa2

1127. Acyl Coenzyme A Oxidase
   o2 + 17z-hexacosenoyl coenzyme a → hydrogen peroxide + trans,cis-2,17-hexacosadienoyl coenzyme a  (peroxisome)
   Genes: Acox3 or Acox1

1128. Enoyl Coenzyme A Hydratase
   h2o + trans,cis-2,17-hexacosadienoyl coenzyme a → 3(s)-hydroxy-hexacosenoyl coenzyme a  (peroxisome)
   Genes: Ehhadh